Methylglyoxal Metabolism in an organism or community that the file does not name
Subsystem of SRR9219977.asm1 (Gibbons-Lab/2021_microbiome_course_data), a genome-scale metabolic model of an organism or community that the file does not name. It holds 4 reactions and 6 genes.
The model file names no subsystems; reactions are grouped by the subsystem or pathway that their identifiers have in BiGG, VMH, KEGG or MetaCyc, so a group may be only a fragment of its pathway.

1. Methylglyoxal synthase (MGSA), EC 4.2.3.3
   Dihydroxyacetone phosphate -> Methylglyoxal + Phosphate  (cytosol)
   Genes: k141_448_123 (can also be spontaneous)

2. Aldose reductase (methylglyoxal) (ALR2), EC 1.1.1.-
   H+ + Methylglyoxal + NADPH -> Acetol cytosol + NADP+  (cytosol)
   Genes: k141_114_188 or k141_114_485 or k141_448_270 or k141_495_45

3. D-Lactaldehyde:NAD+ 1-oxidoreductase (LALDO2x), EC 1.1.1.78, 1.1.1.79
   H+ + Methylglyoxal + NADH -> D-Lactaldehyde + NAD+  (cytosol)
   Genes: k141_495_45

4. Lacaldehyde reductase (R-propane-1,2-diol forming) (LCARR), EC 1.1.1.77
   H+ + D-Lactaldehyde + NADH <-> (R)-Propane-1,2-diol + NAD+  (cytosol)
   Genes: k141_448_83 or k141_495_45

Genes: k141_114_188, k141_114_485, k141_448_270, k141_495_45, k141_448_83, k141_448_123